Cysteine and methionine metabolism in Lachnospiraceae bacterium XBB1006
Subsystem of 1520827.0 (lanl/friendlyNets), a genome-scale metabolic model of Lachnospiraceae bacterium XBB1006. It holds 12 reactions and 9 genes.
The model file names no subsystems; reactions are grouped by the subsystem or pathway that their identifiers have in BiGG, VMH, KEGG or MetaCyc, so a group may be only a fragment of its pathway.

reaction | equation | compartment | EC | gene rule | PMID
O4-succinyl-L-homoserine:hydrogen sulfide S-(3-amino-3-carboxypropyl)transferase | H2S + O-Succinyl-L-homoserine => Succinate + Homocysteine | cytosol | 2.5.1.-, 2.5.1.48 | SFQ02939.1 | -
O-Succinyl-L-homoserine succinate-lyase (adding cysteine) | L-Cysteine + O-Succinyl-L-homoserine <=> (2R)-2-azaniumyl-4-{[(2R)-2-azaniumyl-2-carboxylatoethyl]sulfanyl}butanoate + Succinate + H+ | cytosol | 2.5.1.48, 4.2.99.9 | SFQ02939.1 | -
S-Adenosyl-L-homocysteine homocysteinylribohydrolase | H2O + S-Adenosyl-homocysteine <=> S-Ribosylhomocysteine + Adenine | cytosol | 3.2.2.9 | SFQ06779.1 | -
Methylthioadenosine methylthioribohydrolase | 5-Methylthioadenosine + H2O <=> Adenine + 5-Methylthio-D-ribose | cytosol | 3.2.2.16, 3.2.2.9 | SFQ06779.1 and SFQ06779.1 | -
ATP:L-methionine S-adenosyltransferase | H2O + ATP + L-Methionine => Phosphate + PPi + S-Adenosyl-L-methionine + H+ | cytosol | 2.5.1.6 | SFQ42615.1 | -
L-Cysteine:2-oxoglutarate aminotransferase | 2-Oxoglutarate + L-Cysteine <=> Mercaptopyruvate + L-Glutamate | cytosol | 2.6.1.1, 2.6.1.3 | SFQ14522.1 or SFQ08314.1 | -
L-methionine methanethiol-lyase (deaminating;2-oxobutanoate-forming) | H2O + L-Methionine <=> MTTL + NH3 + 2-Oxobutyrate | cytosol | 4.4.1.11 | SFQ13367.1 | -
O-acetyl-L-homoserine:hydrogen sulfide S-(3-amino-3-carboxypropyl)transferase | H2S + O-Acetyl-L-homoserine => Acetate + Homocysteine | cytosol | 2.5.1.49, 4.2.99.10 | SFQ02939.1 | -
S-Adenosylmethioninamine:putrescine 3-aminopropyltransferase | S-Adenosylmethioninamine + Putrescine => H+ + 5-Methylthioadenosine + Spermidine | cytosol | 2.5.1.16 | SFQ14167.1 | -
S-Adenosyl-L-homocysteine hydrolase | H2O + S-Adenosyl-homocysteine => Homocysteine + Adenosine | cytosol | 3.3.1.1 | - | -
O-acetyl-L-homoserine acetate-lyase (L-homocysteine forming) | H2S2O3 + O-Acetyl-L-homoserine + trdrd => Sulfite + Acetate + H+ + Homocysteine + trdox | cytosol | - | SFQ02939.1 | -
L-methionine:oxidized-thioredoxin S-oxidoreductase | H2O + L-Methionine + trdox <=> L-Methionine S-oxide + trdrd | cytosol | 1.8.4.13, 1.8.4.14 | SFQ13388.1 or SFQ14011.1 | -

Genes: SFQ06779.1, SFQ02939.1, SFQ42615.1, SFQ14522.1, SFQ08314.1, SFQ13388.1, SFQ14011.1, SFQ13367.1, SFQ14167.1